Cardiolipin Biosynthesis CL(i-12:0/i-17:0/i-14:0/18:2(9Z,11Z)) (SMP0052822, PW053730)

Organism: Homo sapiens
Category: Disease

Description
Cardiolipin (CL) is an important component of the inner mitochondrial membrane where it constitutes about 20% of the total lipid composition. It is essential for the optimal function of numerous enzymes that are involved in mitochondrial energy metabolism. (Wikipedia) Cardiolipin biosynthesis occurs mainly in the mitochondria, but there also exists an alternative synthesis route for CDP-diacylglycerol that takes place in the endoplasmic reticulum. This second route may supplement this pathway. All membrane-localized enzymes are coloured dark green in the image. First, dihydroxyacetone phosphate (or glycerone phosphate) from glycolysis is used by the cytosolic enzyme glycerol-3-phosphate dehydrogenase [NAD(+)] to synthesize sn-glycerol 3-phosphate. Second, the mitochondrial outer membrane enzyme glycerol-3-phosphate acyltransferase esterifies an acyl-group to the sn-1 position of sn-glycerol 3-phosphate to form 1-acyl-sn-glycerol 3-phosphate (lysophosphatidic acid or LPA). Third, the enzyme 1-acyl-sn-glycerol-3-phosphate acyltransferase converts LPA into phosphatidic acid (PA or 1,2-diacyl-sn-glycerol 3-phosphate) by esterifying an acyl-group to the sn-2 position of the glycerol backbone. PA is then transferred to the inner mitochondrial membrane to continue cardiolipin synthesis. Fourth, magnesium-dependent phosphatidate cytidylyltransferase catalyzes the conversion of PA into CDP-diacylglycerol. Fifth, CDP-diacylglycerol--glycerol-3-phosphate 3-phosphatidyltransferase synthesizes phosphatidylglycerophosphate (PGP). Sixth, phosphatidylglycerophosphatase and protein-tyrosine phosphatase dephosphorylates PGP to form phosphatidylglycerol (PG). Last, cardiolipin synthase catalyzes the synthesis of cardiolipin by transferring a phosphatidyl group from a second CDP-diacylglycerol to PG. It requires a divalent metal cation cofactor. Newly synthesized cardiolipins undergo remodeling, a process carried out by the enzyme tafazzin. A mutated tafazzin gene disrupts this post-synthetic remodeling and causes Barth syndrome (BTHS), an X-linked human disease (PMID: 16973164). BTHS patients seem to lack acyl specificity and consequently, many potential cardiolipin species can exist (PMID: 16226238).

Proteins
Phosphatidate cytidylyltransferase 2 (CDS2, O95674); Cardiolipin synthase (CRLS1, Q9UJA2); CDP-diacylglycerol--glycerol-3-phosphate 3-phosphatidyltransferase, mitochondrial (PGS1, Q32NB8); Glycerol-3-phosphate acyltransferase 1, mitochondrial (GPAM, Q9HCL2); Glycerol-3-phosphate dehydrogenase [NAD(+)], cytoplasmic (GPD1, P21695); Phosphatidylglycerophosphatase and protein-tyrosine phosphatase 1 (PTPMT1, Q8WUK0); 1-acyl-sn-glycerol-3-phosphate acyltransferase epsilon (AGPAT5, Q9NUQ2)

Metabolites
CDP-DG(i-12:0/i-17:0); CDP-DG(i-14:0/18:2(9Z,11Z)); CL(i-12:0/i-17:0/i-14:0/18:2(9Z,11Z)); Coenzyme A; Cytidine monophosphate; Cytidine triphosphate; Dihydroxyacetone phosphate; Glycerol 3-phosphate; Hydrogen Ion; Isododecanoyl-CoA; Isoheptadecanoyl-CoA; LPA(i-12:0/0:0); NAD; NADH; PA(i-12:0/i-17:0); PG(i-12:0/i-17:0); PGP(i-12:0/i-17:0); Phosphate; Pyrophosphate; Water

Reactions and transport
1. NADH + Dihydroxyacetone phosphate + Hydrogen Ion => NAD + Glycerol 3-phosphate; enzyme: Glycerol-3-phosphate dehydrogenase [NAD(+)], cytoplasmic (GPD1)
2. Isododecanoyl-CoA + Glycerol 3-phosphate => Coenzyme A + LPA(i-12:0/0:0); enzyme: Glycerol-3-phosphate acyltransferase 1, mitochondrial (GPAM)
3. LPA(i-12:0/0:0) + Isoheptadecanoyl-CoA => Coenzyme A + PA(i-12:0/i-17:0); enzyme: 1-acyl-sn-glycerol-3-phosphate acyltransferase epsilon (AGPAT5)
4. Cytidine triphosphate + PA(i-12:0/i-17:0) => CDP-DG(i-12:0/i-17:0) + Pyrophosphate; enzyme: Phosphatidate cytidylyltransferase 2 (CDS2); EC 2.7.7.41
5. CDP-DG(i-12:0/i-17:0) + Glycerol 3-phosphate => Cytidine monophosphate + PGP(i-12:0/i-17:0); enzyme: CDP-diacylglycerol--glycerol-3-phosphate 3-phosphatidyltransferase, mitochondrial (PGS1); EC 2.7.8.5
6. PGP(i-12:0/i-17:0) + Water => PG(i-12:0/i-17:0) + Phosphate; enzyme: Phosphatidylglycerophosphatase and protein-tyrosine phosphatase 1 (PTPMT1)
7. CDP-DG(i-14:0/18:2(9Z,11Z)) + PG(i-12:0/i-17:0) => Cytidine monophosphate + CL(i-12:0/i-17:0/i-14:0/18:2(9Z,11Z)); enzyme: Cardiolipin synthase (CRLS1)

Linked pathways
Glycolysis via Dihydroxyacetone phosphate

References
PMID 16678169, PMID 21173190, PMID 22409430, PMID 18238778, PMID 16460752, PMID 24549054, PMID 7772607, PMID 14702039, PMID 17974005